glycogen degradation I in an organism or community that the file does not name
Subsystem of Cecum.out.p_ctg.gfa.seq.fa.len.circular.fa.120 (ParkinsonLab/ChickenGIT_modeling), a genome-scale metabolic model of an organism or community that the file does not name. It holds 8 reactions and 3 genes.

1. D-Ribose 1,5-phosphomutase, EC 5.4.2.7, 2.7.5.6
   Ribose 1-phosphate <=> ribose-5-phosphate  (cytosol)
   Genes: Cecum_out_p_ctg_gfa_seq_fa_len_circular__662304_660985 or Cecum_out_p_ctg_gfa_seq_fa_len_circular__964261_965412
   MetaNetX MNXR106810

2. alpha-D-Hexose 1-phosphate 1,6-phosphomutase, EC 5.4.2.2, 2.7.5.1
   alpha-D-Hexose 1-phosphate <=> alpha-D-Hexose 6-phosphate  (cytosol)
   Genes: Cecum_out_p_ctg_gfa_seq_fa_len_circular__662304_660985
   KEGG R03319; MetaNetX MNXR108091

3. 1,4-alpha-D-Glucan:orthophosphate alpha-D-glucosyltransferase, EC 2.4.1.1
   Phosphate + Starch => Glucose-1-phosphate + Amylose  (cytosol)
   Genes: Cecum_out_p_ctg_gfa_seq_fa_len_circular__1705152_1703080

4. alpha-D-Glucose 1-phosphate 1,6-phosphomutase, EC 5.4.2.2, 2.7.5.1
   Glucose-1-phosphate <=> D-glucose-6-phosphate  (cytosol)
   Genes: Cecum_out_p_ctg_gfa_seq_fa_len_circular__662304_660985
   KEGG R08639; MetaNetX MNXR102548

5. glycogen phosphorylase, EC 2.4.1.1
   Phosphate + branching glycogen <=> Glucose-1-phosphate + glycogen(n-1)branch  (cytosol)
   Genes: Cecum_out_p_ctg_gfa_seq_fa_len_circular__1705152_1703080

6. alpha-D-glucose 1,6-phosphomutase, EC 5.4.2.2, 2.7.5.1
   Glucose-1-phosphate <=> beta-D-Glucose 6-phosphate  (cytosol)
   Genes: Cecum_out_p_ctg_gfa_seq_fa_len_circular__662304_660985

7. D-Ribose 1,5-phosphomutase, EC 5.4.2.7, 2.7.5.6
   Ribose 1-phosphate <=> alpha-D-Ribose 5-phosphate  (cytosol)
   Genes: Cecum_out_p_ctg_gfa_seq_fa_len_circular__662304_660985 or Cecum_out_p_ctg_gfa_seq_fa_len_circular__964261_965412

8. R06185, EC 2.4.1.1
   Phosphate + Dextrin => Glucose-1-phosphate + Amylose  (cytosol)
   Genes: Cecum_out_p_ctg_gfa_seq_fa_len_circular__1705152_1703080

Genes: Cecum_out_p_ctg_gfa_seq_fa_len_circular__662304_660985, Cecum_out_p_ctg_gfa_seq_fa_len_circular__964261_965412, Cecum_out_p_ctg_gfa_seq_fa_len_circular__1705152_1703080